Nitrogen metabolism in Streptomyces coelicolor A3(2)
Subsystem of Streptomyces coelicolor A3(2) (ModelSEED/ProjectNotebooks), a genome-scale metabolic model of Streptomyces coelicolor A3(2). It holds 4 reactions and 8 genes.
The model file names no subsystems; reactions are grouped by the subsystem or pathway that their identifiers have in BiGG, VMH, KEGG or MetaCyc, so a group may be only a fragment of its pathway.

reaction | equation | compartment | EC | gene rule | PMID
ammonium-hydroxide:NADP+ oxidoreductase | 3 NADH + Nitrite + 5 H+ => 2 H2O + NH3 + 3 NAD | cytosol | 1.6.6.-, 1.7.1.15, 1.7.1.4 | peg_2452 or peg_2453 or peg_2438 or peg_7308 | -
ammonium-hydroxide:NAD(P)+ oxidoreductase | Nitrite + 5 H+ + 3 NADPH => 2 H2O + 3 NADP + NH3 | cytosol | 1.7.1.4 | peg_2452 and peg_2453 | -
Carbonic acid hydro-lyase | H+ + H2CO3 <=> CO2 + H2O | cytosol | 4.2.1.1 | peg_2059 or peg_3519 or peg_6000 or peg_3678 | -
carbamate hydro-lyase | Carbamate + 2 H+ <=> CO2 + NH3 | cytosol | 3.5.1.110, 4.2.1.104 | none (spontaneous) | -

Genes: peg_2452, peg_2453, peg_2438, peg_7308, peg_2059, peg_3519, peg_6000, peg_3678